Glutathione metabolism in an organism or community that the file does not name
Subsystem of Pseudomonas_SEED_model (gregmedlock/psy_recon), a genome-scale metabolic model of an organism or community that the file does not name. It holds 8 reactions and 16 genes.
The model file names no subsystems; reactions are grouped by the subsystem or pathway that their identifiers have in BiGG, VMH, KEGG or MetaCyc, so a group may be only a fragment of its pathway.

reaction | equation | compartment | EC | gene rule | PMID
gamma-L-Glutamyl-L-cysteinyl-glycine:spermidine amidase | H2O + Glutathionylspermidine <=> GSH + Spermidine | cytosol_0 | 3.5.1.-, 3.5.1.78 | PSPTO_5117 | -
Glutathione:hydrogen-peroxide oxidoreductase | H2O2 + 2 GSH => 2 H2O + Oxidized glutathione | cytosol_0 | 1.11.1.9 | (PSPTO_1172 or PSPTO_1781 or PSPTO_1719) or (PSPTO_1719 or PSPTO_1781 or PSPTO_1172) | -
glutathione:NADP+ oxidoreductase | NADP + 2 GSH <=> NADPH + H+ + Oxidized glutathione | cytosol_0 | 1.6.4.2, 1.8.1.7 | PSPTO_3112 or PSPTO_4254 | -
Thiosulfate:thiol sulfurtransferase | 2 GSH + H2S2O3 <=> H+ + Sulfite + Oxidized glutathione + H2S | cytosol_0 | 2.8.1.3 | PSPTO_3438 or PSPTO_0272 | -
glutathione gamma glutamylaminopeptidase | H2O + GSH <=> L-Glutamate + Cys-Gly | cytosol_0 | 2.3.2.2, 3.4.19.13 | PSPTO_0787 | -
L-Glutamate:L-cysteine gamma-ligase (ADP-forming) | ATP + L-Glutamate + L-Cysteine => ADP + Phosphate + H+ + gamma-Glutamylcysteine | cytosol_0 | 6.3.2.2 | PSPTO_0325 | -
gamma-L-Glutamyl-L-cysteine:glycine ligase (ADP-forming) | ATP + Glycine + gamma-Glutamylcysteine => ADP + Phosphate + GSH + H+ | cytosol_0 | 6.3.2.3 | PSPTO_5035 | -
L cysteinylglycine dipeptidase | H2O + Cys-Gly <=> Glycine + L-Cysteine | cytosol_0 | 3.4.11.1, 3.4.11.2, 3.4.11.23 | (PSPTO_2362 or PSPTO_1533 or PSPTO_0280) or PSPTO_1271 or PSPTO_3788 | -